1717.498 (emmamglass/PATHGENN): Nicotinate and nicotinamide metabolism
Organism: Corynebacterium diphtheriae
16 reactions and 20 genes.
The model file names no subsystems; reactions are grouped by the subsystem or pathway that their identifiers have in BiGG, VMH, KEGG or MetaCyc, so a group may be only a fragment of its pathway.
The model names genes by KEGG entries, such as cdip:ERS451417_02280. These are probably homologs, not this organism's own genes.

- L-Aspartate + O2 → H2O2 + Iminoaspartate in the cytosol. L-Aspartate Oxidase (EC 1.4.3.16), encoded by cdip:ERS451417_02280.
- Glycerone-phosphate + Iminoaspartate → Quinolinate + 2 H2O + Phosphate + H+ in the cytosol. Quinolinate Synthase (EC 2.5.1.72), encoded by saga:M5M_19155 or cdh:CDB402_2104.
- H2O + NAD → Nicotinamide ribonucleotide + AMP + 2 H+ in the cytosol. NAD diphosphatase (EC 3.6.1.22, 3.6.1.9), encoded by fbu:UJ101_01611 or cde:CDHC02_0664 or mpa:MAP_3299c.
- H2O + Nicotinamide ribonucleotide ⇌ Phosphate + N-Ribosylnicotinamide in the cytosol. Nicotinamide ribonucleotide phosphohydrolase (EC 3.1.3.5), encoded by fpla:A4U99_16375.
- N-Ribosylnicotinamide + H2O → Nicotinamide + beta-D-Ribofuranose + H+ in the cytosol. N-ribosylnicotinamide ribohydrolase (EC 3.2.2.-, 3.2.2.1), encoded by cdr:CDHC03_1654 or cdp:CD241_2221 or cdi:DIP1469.
- H2O + Nicotinamide ⇌ NH3 + Niacin in the cytosol. Nicotinamidase (EC 3.5.1.19, 3.5.1.4), encoded by cda:CDHC04_1721.
- Nicotinate D-ribonucleoside + Phosphate ⇌ H+ + Niacin + Ribose 1-phosphate in the cytosol. Nicotinate D-ribonucleoside:orthophosphate ribosyltransferase (EC 2.4.2.1), encoded by cdh:CDB402_0187.
- PPi + Nicotinate ribonucleotide ⇌ PRPP + Niacin in the cytosol. Nicotinate Phosphoribosyltransferase (EC 2.4.2.11), encoded by cdh:CDB402_1723 or aaxa:NCTC10138_01451.
- Phosphate + N-Ribosylnicotinamide ⇌ H+ + Nicotinamide + Ribose 1-phosphate in the cytosol. N-Ribosylnicotinamide:orthophosphate ribosyltransferase (EC 2.4.2.1), encoded by cdh:CDB402_0187.
- H2O + Nicotinamide ribonucleotide ⇌ NH3 + Nicotinate ribonucleotide in the cytosol. Nicotinamide-D-ribonucleotide amidohydrolase (EC 3.5.1.42), encoded by cdz:CD31A_1475.
- Deamido-NAD + H2O ⇌ AMP + 2 H+ + Nicotinate ribonucleotide in the cytosol. Deamino-NAD+ nucleotidohydrolase (EC 3.6.1.22, 3.6.1.9), encoded by fbu:UJ101_01611 or cde:CDHC02_0664 or mpa:MAP_3299c.
- H2O + Nicotinate ribonucleotide → Nicotinate D-ribonucleoside + Phosphate in the cytosol. Nicotinate D-ribonucleotide phosphohydrolase (EC 3.1.3.5), encoded by fpla:A4U99_16375.
- ATP + Nicotinate ribonucleotide → PPi + Deamido-NAD in the cytosol. Atp:Nicotinamide-Nucleotide Adenylyltransferase, Nucleus (EC 2.7.7.1, 2.7.7.18), encoded by mul:MUL_3692 or cds:CDC7B_1757.
- ATP + NH3 + Deamido-NAD → NAD + PPi + AMP + 2 H+ in the cytosol. Nad(+) Synthetase (EC 6.3.1.5, 6.3.5.1), encoded by cds:CDC7B_1833.
- ATP + Nicotinamide ribonucleotide ⇌ NAD + PPi in the cytosol. Atp:Nicotinamide-Nucleotide Adenylyltransferase, Nucleus (EC 2.7.7.1, 2.7.7.18), encoded by mul:MUL_3692 or cds:CDC7B_1757.
- ATP + NAD ⇌ NADP + ADP + H+ in the cytosol. Rxnbwi-19.X (EC 2.7.1.23), encoded by cdh:CDB402_1091 or afs:AFR_33235.

Genes: cdip:ERS451417_02280, cdr:CDHC03_1654, cdp:CD241_2221, cdi:DIP1469, fbu:UJ101_01611, cde:CDHC02_0664, mpa:MAP_3299c, cda:CDHC04_1721, saga:M5M_19155, cdh:CDB402_2104, cdh:CDB402_1091, afs:AFR_33235, fpla:A4U99_16375, cdh:CDB402_0187, cdz:CD31A_1475, cdh:CDB402_1723, aaxa:NCTC10138_01451, mul:MUL_3692, cds:CDC7B_1757, cds:CDC7B_1833